One subsystem of AGORA2 Salmonella enterica subsp enterica serovar Paratyphi B str SPB7, a genome-scale metabolic model of Salmonella enterica subsp enterica serovar Paratyphi B str SPB7, version 2.01: 4 reactions and 9 genes.

reaction | equation | compartment | EC | gene rule | PMID
geranyl-diphosphate diphosphate-lyase [(3R)-linalool-forming] | Geranyl diphosphate + H2O <=> (3R)-Linalool + Diphosphate | cytosol | - | WP_000424187.1 or SPAB_RS10085 | -
geranial:NAD+ oxidoreductase | H2O + NAD+ + trans-Citral <=> Geranic acid + 2 H+ + NADH | cytosol | - | WP_000799937.1 or WP_001289141.1 or SPAB_RS17890 | -
3-hydroxy-5-methylhex-4-enoyl-CoA:NAD+ oxidoreductase | 3-Hydroxy-5-methylhex-4-enoyl-CoA + NAD+ <=> 5-Methyl-3-oxo-4-hexenoyl-CoA + H+ + NADH | cytosol | - | SPAB_RS20090 or SPAB_RS02390 | -
3-hydroxy-3-(4-methylpent-3-en-1-yl)glutaryl-CoA acetate-lyase | 3-Hydroxy-3-(4-methylpent-3-en-1-yl)glutaryl-CoA <=> 7-Methyl-3-oxo-6-octenoyl-CoA + Acetate | cytosol | - | SPAB_RS16925 or WP_001029665.1 | -

Genes: WP_000424187.1, SPAB_RS10085, WP_000799937.1, WP_001289141.1, SPAB_RS17890, SPAB_RS20090, SPAB_RS02390, SPAB_RS16925, WP_001029665.1

Subsystem: Geraniol degradation